filtered-Reactions.tbl (DriesClose/Validation-PaRMMoSaHN): pyrimidine ribonucleosides degradation
Organism: an organism or community that the file does not name
5 reactions and 2 genes.

1. Cytidine aminohydrolase (rxn01368_c0), EC 3.5.4.5, 3.5.4.14
   H2O + H+ + Cytidine -> NH3 + Uridine  (cytosol)
   Genes: MAHDIM_07835

2. Uridine:phosphate alpha-D-ribosyltransferase (rxn01366_c0), EC 2.4.2.2, 2.4.2.3
   Phosphate + Uridine <-> Uracil + Ribose 1-phosphate  (cytosol)
   Genes: MAHDIM_07850

3. 5-fluorouridine:phosphate alpha-D-ribosyltransferase (rxn11757_c0), EC 2.4.2.2, 2.4.2.3
   Ribose 1-phosphate + 5-FU <-> Phosphate + 5-Fluorouridine  (cytosol)
   Genes: MAHDIM_07850

4. Deoxycytidine aminohydrolase (rxn01800_c0), EC 3.5.4.5, 3.5.4.14
   H2O + H+ + Deoxycytidine -> NH3 + Deoxyuridine  (cytosol)
   Genes: MAHDIM_07835

5. 5'-deoxy-5-fluorocytidine aminohydrolase (rxn11749_c0), EC 3.5.4.5, 3.5.4.14
   H2O + H+ + 5'-Deoxy-5-fluorocytidine -> NH3 + Doxifluridine  (cytosol)
   Genes: MAHDIM_07835